One subsystem of Roseibacterium-elongatum (paromita98/RECONSTRUCTION-OF-GENOME-SCALE-METABOLIC-MODEL), a genome-scale metabolic model of Roseicyclus elongatus: 6 reactions and 4 genes.

1. Glycolate:NAD+ oxidoreductase, EC 1.1.1.26
   NAD + Glycolate => H+ + Glyoxalate + NADH  (cytosol)
   Genes: NZ_CP004372_1_366114_365131

2. L-Serine:glyoxylate aminotransferase, EC 2.6.1.45
   Glyoxalate + L-Serine <=> Glycine + Hydroxypyruvate  (cytosol)
   Genes: NZ_CP004372_1_124710_125831 or NZ_CP004372_1_2180685_2181869

3. 5,10-Methylenetetrahydrofolate:glycine hydroxymethyltransferase, EC 2.1.2.1
   H2O + Glycine + 5-10-Methylenetetrahydrofolate <=> L-Serine + Tetrahydrofolate  (cytosol)
   Genes: NZ_CP004372_1_3521894_3523150

4. 5,10-methylenetetrahydromethanopterin:glycine hydroxymethyltransferase, EC 2.1.2.1
   L-Serine + H4MPT => H2O + Glycine + 5,10-Methylenetetrahydromethanopterin  (cytosol)
   Genes: NZ_CP004372_1_3521894_3523150

5. D-Glycerate:NAD+ 2-oxidoreductase, EC 1.1.1.26
   NAD + Glycerate <=> H+ + NADH + Hydroxypyruvate  (cytosol)

6. ATP:(R)-glycerate 2-phosphotransferase, EC 2.7.1.165
   ATP + Glycerate => H+ + ADP + 2-Phospho-D-glycerate  (cytosol)

Subsystem: photorespiration